Pathway: Carbon metabolism - Fusobacterium hwasookii
KEGG pathway fhw01200
Organism: Fusobacterium hwasookii (Prokaryotes > Bacteria > Fusobacteriota > Fusobacterium)
Derived from the reference map by orthology, which does not show that the pathway is active here.
Class: Pathway map

## Glycolysis (Embden-Meyerhof pathway), glucose => pyruvate (module M00001, complete in this genome)
Step 1: alpha-D-Glucose => alpha-D-Glucose 6-phosphate. ATP + alpha-D-Glucose <=> ADP + alpha-D-Glucose 6-phosphate (R01786, EC 2.7.1.2). Catalysed by glucokinase: RN87_08620.
Step 2: alpha-D-Glucose 6-phosphate <=> D-Fructose 6-phosphate (R13199, EC 5.3.1.9). Catalysed by glucose-6-phosphate isomerase: RN87_02470.
Step 3: D-Fructose 6-phosphate => D-Fructose 1,6-bisphosphate. ATP + D-Fructose 6-phosphate <=> ADP + D-Fructose 1,6-bisphosphate (R00756, EC 2.7.1.11). Catalysed by 6-phosphofructokinase 1: RN87_05115.
Step 4: D-Fructose 1,6-bisphosphate <=> Glycerone phosphate + D-Glyceraldehyde 3-phosphate (R01068, EC 4.1.2.13). Catalysed by fructose-bisphosphate aldolase, class I: RN87_10330.
Step 5: Glycerone phosphate <=> D-Glyceraldehyde 3-phosphate. D-Glyceraldehyde 3-phosphate <=> Glycerone phosphate (R01015, EC 5.3.1.1). Catalysed by triosephosphate isomerase (TIM): tpiA (RN87_04920).
Step 6: D-Glyceraldehyde 3-phosphate <=> 3-Phospho-D-glyceroyl phosphate. D-Glyceraldehyde 3-phosphate + Orthophosphate + NAD+ <=> 3-Phospho-D-glyceroyl phosphate + NADH + H+ (R01061, EC 1.2.1.12). Catalysed by glyceraldehyde 3-phosphate dehydrogenase (phosphorylating): RN87_09270.
Step 7: 3-Phospho-D-glyceroyl phosphate <=> 3-Phospho-D-glycerate. ATP + 3-Phospho-D-glycerate <=> ADP + 3-Phospho-D-glyceroyl phosphate (R01512, EC 2.7.2.3). Catalysed by phosphoglycerate kinase: RN87_09280.
Step 8: 3-Phospho-D-glycerate <=> 2-Phospho-D-glycerate. 2-Phospho-D-glycerate <=> 3-Phospho-D-glycerate (R01518, EC 5.4.2.11). Catalysed by 2,3-bisphosphoglycerate-dependent phosphoglycerate mutase: gpmA (RN87_06530).
Step 9: 2-Phospho-D-glycerate <=> Phosphoenolpyruvate. 2-Phospho-D-glycerate <=> Phosphoenolpyruvate + H2O (R00658, EC 4.2.1.11). Catalysed by enolase 1/2/3: eno (RN87_03285).
Step 10: Phosphoenolpyruvate => Pyruvate. ATP + Pyruvate <=> ADP + Phosphoenolpyruvate (R00200, EC 2.7.1.40). Catalysed by pyruvate kinase: RN87_03280.

## Cysteine biosynthesis, serine => cysteine (module M00021, complete in this genome)
Step 1: L-Serine => O-Acetyl-L-serine. L-Serine + Acetyl-CoA <=> O-Acetyl-L-serine + CoA (R00586, EC 2.3.1.30). Catalysed by serine O-acetyltransferase: RN87_04195.
Step 2: O-Acetyl-L-serine + Hydrogen sulfide => L-Cysteine. O-Acetyl-L-serine + Hydrogen sulfide <=> L-Cysteine + Acetate (R00897, EC 2.5.1.47). Catalysed by cysteine synthase: RN87_04200, RN87_08290, RN87_09400.

## Phosphate acetyltransferase-acetate kinase pathway, acetyl-CoA => acetate (module M00579, complete in this genome)
Step 1: Acetyl-CoA <=> Acetyl phosphate. Acetyl-CoA + Orthophosphate <=> CoA + Acetyl phosphate (R00230, EC 2.3.1.8). Catalysed by phosphate acetyltransferase: RN87_08940; putative phosphotransacetylase: RN87_00225.
Step 2: Acetyl phosphate <=> Acetate. ATP + Acetate <=> ADP + Acetyl phosphate (R00315, EC 2.7.2.1). Catalysed by acetate kinase: RN87_08930.

## Reductive pentose phosphate cycle (Calvin cycle) (module M00165, partly present)
Step 1: CO2 + D-Ribulose 1,5-bisphosphate => 3-Phospho-D-glycerate. Reaction R00024. No gene is listed for this step.
Step 2: 3-Phospho-D-glycerate <=> 3-Phospho-D-glyceroyl phosphate. Reaction R01512 (RN87_09280), as in step 7 of module M00001.
Step 3: 3-Phospho-D-glyceroyl phosphate <=> D-Glyceraldehyde 3-phosphate. Reaction R01061 (RN87_09270), as in step 6 of module M00001.
Step 4: D-Glyceraldehyde 3-phosphate <=> Glycerone phosphate. Reaction R01015 (tpiA), as in step 5 of module M00001.
Step 5: D-Glyceraldehyde 3-phosphate + Glycerone phosphate <=> D-Fructose 1,6-bisphosphate. Reaction R01068 (RN87_10330), as in step 4 of module M00001.
Step 6: D-Fructose 1,6-bisphosphate => D-Fructose 6-phosphate. D-Fructose 1,6-bisphosphate + H2O <=> D-Fructose 6-phosphate + Orthophosphate (R00762, EC 3.1.3.11). Catalysed by fructose-1,6-bisphosphatase II: RN87_08695.
Step 7: D-Fructose 6-phosphate + D-Glyceraldehyde 3-phosphate <=> D-Erythrose 4-phosphate + D-Xylulose 5-phosphate (R01067, EC 2.2.1.1). Catalysed by transketolase: RN87_10160, RN87_10165.
Step 8: D-Erythrose 4-phosphate + Glycerone phosphate => Sedoheptulose 1,7-bisphosphate. Sedoheptulose 1,7-bisphosphate <=> Glycerone phosphate + D-Erythrose 4-phosphate (R01829, EC 4.1.2.13). Catalysed by fructose-bisphosphate aldolase, class I: RN87_10330.
Step 9: From the product of step 7: D-Erythrose 4-phosphate + D-Fructose 6-phosphate <=> Sedoheptulose 7-phosphate + D-Glyceraldehyde 3-phosphate. Reaction R08575. No gene is listed for this step.
Step 10: From the product of step 8: Sedoheptulose 1,7-bisphosphate => Sedoheptulose 7-phosphate. Reaction R01845. No gene is listed for this step.
Step 11: Sedoheptulose 7-phosphate + D-Glyceraldehyde 3-phosphate <=> D-Ribose 5-phosphate + D-Xylulose 5-phosphate (R01641, EC 2.2.1.1). Catalysed by transketolase: RN87_10160, RN87_10165.
Step 12: D-Ribose 5-phosphate <=> D-Ribulose 5-phosphate (R01056, EC 5.3.1.6). Catalysed by ribose 5-phosphate isomerase B: RN87_00430.
Step 13: From the product of step 11: D-Xylulose 5-phosphate <=> D-Ribulose 5-phosphate. D-Ribulose 5-phosphate <=> D-Xylulose 5-phosphate (R01529, EC 5.1.3.1). Catalysed by ribulose-phosphate 3-epimerase: RN87_06300.
Step 14: D-Ribulose 5-phosphate => D-Ribulose 1,5-bisphosphate. Reaction R01523. No gene is listed for this step.

## Further reactions
Acetyl-CoA => Malonyl-CoA. ATP + Acetyl-CoA + HCO3- <=> ADP + Orthophosphate + Malonyl-CoA (R00742, EC 6.4.1.2). Catalysed by acetyl-CoA carboxylase carboxyl transferase subunit alpha: RN87_05110; acetyl-CoA carboxylase carboxyl transferase subunit beta: RN87_05105.
Crotonoyl-CoA <=> (S)-3-Hydroxybutanoyl-CoA. (S)-3-Hydroxybutanoyl-CoA <=> Crotonoyl-CoA + H2O (R03026, EC 4.2.1.150). Catalysed by short-chain-enoyl-CoA hydratase: RN87_08040.
Acetoacetyl-CoA <=> Acetyl-CoA. 2 Acetyl-CoA <=> CoA + Acetoacetyl-CoA (R00238, EC 2.3.1.9). Catalysed by acetyl-CoA C-acetyltransferase: RN87_05495.
Acetyl-CoA <=> Pyruvate. 2 Reduced ferredoxin + Acetyl-CoA + CO2 + 2 H+ <=> 2 Oxidized ferredoxin + Pyruvate + CoA (R01196, EC 1.2.7.1). Catalysed by pyruvate-ferredoxin/flavodoxin oxidoreductase: RN87_04680, RN87_08925.
Acetyl-CoA <=> Pyruvate. Pyruvate + CoA + Oxidized flavodoxin <=> Acetyl-CoA + CO2 + Reduced flavodoxin (R10866, EC 1.2.8.1). Catalysed by pyruvate-ferredoxin/flavodoxin oxidoreductase: RN87_04680, RN87_08925.
Pyruvate => Phosphoenolpyruvate. ATP + Pyruvate + Orthophosphate <=> AMP + Phosphoenolpyruvate + Diphosphate (R00206, EC 2.7.9.1). Catalysed by pyruvate, orthophosphate dikinase: RN87_07245.
Formate + Tetrahydrofolate => 10-Formyltetrahydrofolate. Tetrahydrofolate + Formate + ATP <=> ADP + Orthophosphate + 10-Formyltetrahydrofolate (R00943, EC 6.3.4.3). Catalysed by formate--tetrahydrofolate ligase: RN87_01830.
10-Formyltetrahydrofolate => 5,10-Methenyltetrahydrofolate. 5,10-Methenyltetrahydrofolate + H2O <=> 10-Formyltetrahydrofolate + H+ (R01655, EC 3.5.4.9). Catalysed by methylenetetrahydrofolate dehydrogenase (NADP+) / methenyltetrahydrofolate cyclohydrolase: RN87_04265; methenyltetrahydrofolate cyclohydrolase: RN87_06625.
5,10-Methenyltetrahydrofolate => 5,10-Methylenetetrahydrofolate. 5,10-Methylenetetrahydrofolate + NADP+ <=> 5,10-Methenyltetrahydrofolate + NADPH (R01220, EC 1.5.1.5). Catalysed by methylenetetrahydrofolate dehydrogenase (NADP+) / methenyltetrahydrofolate cyclohydrolase: RN87_04265.
5,10-Methylenetetrahydrofolate => 5-Methyltetrahydrofolate. 5-Methyltetrahydrofolate + NAD+ <=> 5,10-Methylenetetrahydrofolate + NADH + H+ (R07168, EC 1.5.1.54). Catalysed by methylenetetrahydrofolate reductase (NADH): RN87_11390.
Propanoyl-CoA => Propenoyl-CoA. Electron-transferring flavoprotein + Propanoyl-CoA <=> Reduced electron-transferring flavoprotein + Propenoyl-CoA (R04432, EC 1.3.8.1). Catalysed by butyryl-CoA dehydrogenase: RN87_07185.
Oxaloacetate => Phosphoenolpyruvate. ATP + Oxaloacetate <=> ADP + Phosphoenolpyruvate + CO2 (R00341, EC 4.1.1.49). Catalysed by phosphoenolpyruvate carboxykinase (ATP): RN87_08920.
D-Ribose 5-phosphate <=> 5-Phospho-alpha-D-ribose 1-diphosphate. ATP + D-Ribose 5-phosphate <=> AMP + 5-Phospho-alpha-D-ribose 1-diphosphate (R01049, EC 2.7.6.1). Catalysed by ribose-phosphate pyrophosphokinase: RN87_01450.
L-Glutamate => L-threo-3-Methylaspartate. L-threo-3-Methylaspartate <=> L-Glutamate (R00262, EC 5.4.99.1). Catalysed by methylaspartate mutase sigma subunit: RN87_00330; methylaspartate mutase epsilon subunit: RN87_00340.
4-Hydroxybutanoic acid <=> 4-Hydroxybutyryl-CoA. 4-Hydroxybutanoic acid + Acetyl-CoA <=> 4-Hydroxybutyryl-CoA + Acetate (R05336, EC 2.8.3.-). Catalysed by 4-hydroxybutyrate CoA-transferase: RN87_09100.
Butanoyl-CoA => Crotonoyl-CoA. Butanoyl-CoA + FAD <=> FADH2 + Crotonoyl-CoA (R01175, EC 1.3.8.1). Catalysed by butyryl-CoA dehydrogenase: RN87_07185.
(S)-3-Hydroxybutanoyl-CoA <=> Acetoacetyl-CoA. (S)-3-Hydroxybutanoyl-CoA + NADP+ <=> Acetoacetyl-CoA + NADPH + H+ (R01976, EC 1.1.1.157). Catalysed by 3-hydroxybutyryl-CoA dehydrogenase: RN87_08035.
alpha-D-Glucose 6-phosphate <=> beta-D-Fructose 6-phosphate (R02740, EC 5.3.1.9). Catalysed by glucose-6-phosphate isomerase: RN87_02470.
L-Serine => Ammonia + Pyruvate. L-Serine <=> Pyruvate + Ammonia (R00220, EC 4.3.1.17, 4.3.1.19). Catalysed by L-serine dehydratase: RN87_08525; threonine dehydratase: RN87_01980, RN87_04700.

## Modules complete in this genome
Cysteine biosynthesis, serine => cysteine (M00021)
Glycolysis, core module involving three-carbon compounds (M00002)
PRPP biosynthesis, ribose-5P => PRPP (M00005)
Glycolysis (Embden-Meyerhof pathway), glucose => pyruvate (M00001)
Phosphate acetyltransferase-acetate kinase pathway, acetyl-CoA => acetate (M00579)
Pyruvate oxidation, pyruvate => acetyl-CoA (M00307)
